Biosynthesis of vancomycin group antibiotics in Rhodoferax ferrireducens (strain DSM 15236 / ATCC BAA-621 / T118)
Subsystem of Path2Models BMID000000141118, a genome-scale metabolic model of Rhodoferax ferrireducens (strain DSM 15236 / ATCC BAA-621 / T118). It holds 1 reaction and 2 genes.
The model assigns no subsystems; reactions are grouped by the KEGG pathway of their KEGG reaction, so a group may be only a fragment of its pathway. Arrows are two-way because the pipeline did not curate directions.

1. dTDPglucose 4,6-hydro-lyase (MNXR5009_i), EC 4.2.1.46
   H2O + dTDP-4-dehydro-6-deoxy-alpha-D-glucose <-> dTDP-alpha-D-glucose  (intracellular)
   Genes: Rfer_0715 or MetaCyc_GHU9_718_MONOMER
   KEGG R06513